One subsystem of AGORA 1.03 Morganella morganii subsp. morganii KT, a genome-scale metabolic model of Morganella morganii subsp. morganii KT: 30 reactions and 37 genes.

1. 1-Pyrroline-4-hydroxy-2-carboxylate aminohydrolase (decyclizing)
   1-Pyrroline-4-hydroxy-2-carboxylate + H2O + H+ ⇌ 2,5-Dioxopentanoate + Ammonium  (cytosol)
   Genes: g.24411.CDS.1207

2. 5-deoxyadenosine nuclosidase
   5-Deoxyadenosine + H2O → 5-deoxyribose + Adenine  (cytosol)

3. acetylornithine transaminase, EC 2.6.1.11
   N(2)-acetyl-L-ornithine + 2-Oxoglutarate ⇌ 2-acetamido-5-oxopentanoate + L-glutamate(1-)  (cytosol)
   Genes: 1124991.3.peg.1553

4. glutamate 5-kinase, EC 2.7.2.11
   ATP + L-glutamate(1-) → ADP + L-Glutamate 5-phosphate  (cytosol)
   Genes: 1124991.3.peg.2754

5. Glutamate-5-semialdehyde dehydrogenase, reversible
   L-Glutamate 5-phosphate + H+ + NADPH ⇌ L-Glutamate 5-semialdehyde + NADP+ + phosphate  (cytosol)
   Genes: 1124991.3.peg.2755

6. ornithine transacetylase, EC 2.3.1.35
   N(2)-acetyl-L-ornithine + L-glutamate(1-) ⇌ N-acetyl-L-glutamate(2-) + Ornithine  (cytosol)
   Genes: 1124991.3.peg.1624

7. acetylglutamate kinase, EC 2.7.2.8
   N-acetyl-L-glutamate(2-) + ATP → N-acetyl-L-gamma-glutamyl phosphate(3-) + ADP  (cytosol)
   Genes: 1124991.3.peg.1622

8. putative succinylornthine synthesis (hypothetical reaction)
   Ornithine + Succinate → H2O + N2-Succinyl-L-ornithine  (cytosol)

9. N-succinyl-L-ornithine transcarbamylase
   Carbamoyl phosphate + N2-Succinyl-L-ornithine → phosphate + N-succinyl-L-citrulline  (cytosol)

10. N-succinyl-L-citrulline desuccinylase (spontaneous)
   H2O + N-succinyl-L-citrulline → L-citrulline + H+ + Succinate  (cytosol)

11. arginine decarboxylase, EC 4.1.1.19
   L-argininium(1+) + H+ → agmatinium(2+) + CO2  (cytosol)
   Genes: g.24411.CDS.2410 or g.24411.CDS.190

12. agmatinase, EC 3.5.3.11
   agmatinium(2+) + H2O → Putrescine + Urea  (cytosol)
   Genes: g.24411.CDS.2529

13. urease, EC 3.5.1.5
   H2O + 2 H+ + Urea → CO2 + 2 Ammonium  (cytosol)
   Genes: (g.24411.CDS.2266 and g.24411.CDS.2541 and g.24411.CDS.2104) or (g.24411.CDS.2979 and g.24411.CDS.2749 and g.24411.CDS.2835 and g.24411.CDS.2958)

14. Carbamate kinase
   ATP + CO2 + Ammonium → ADP + Carbamoyl phosphate + 2 H+  (cytosol)
   Genes: g.24411.CDS.1756

15. N-acetylornithine carbamoyltransferase
   N(2)-acetyl-L-ornithine + Carbamoyl phosphate → N-Acetyl-L-citrulline + phosphate  (cytosol)
   Genes: 1124991.3.peg.131

16. L-Erythro-4-Hydroxyglutamate:2-Oxoglutarate Aminotransferase, EC 2.6.1.23
   2-Oxoglutarate + erythro-4-hydroxy-L-glutamate(1-) → 4-hydroxy-2-oxoglutarate(2-) + L-glutamate(1-)  (cytosol)
   Genes: g.24411.CDS.647 or g.24411.CDS.2483 or g.24411.CDS.61 or g.24411.CDS.2327 or g.24411.CDS.2346 or g.24411.CDS.2434 or g.24411.CDS.60

17. 2-dehydro-3-deoxy-phosphogluconate aldolase, EC 4.1.3.16, 4.1.3.42
   4-hydroxy-2-oxoglutarate(2-) ⇌ glyoxylate + pyruvate  (cytosol)
   Genes: ((g.24411.CDS.2678 or g.24411.CDS.3472) and (g.24411.CDS.3472 or g.24411.CDS.2678)) or (g.24411.CDS.2678 or g.24411.CDS.3472)

18. gamma-glutamyl-gamma aminobutyric acid dehydrogenase, EC 1.2.1.-
   gamma-glutamyl-gamma-butyraldehyde + H2O + NADP+ ⇌ gamma-glutamyl-gamma aminobutyric acid + 2 H+ + NADPH  (cytosol)
   Genes: g.24411.CDS.434 or g.24411.CDS.1782

19. Gamma-glutamyl-gamma aminobutyric acid dehydrogenase, NAD
   gamma-glutamyl-gamma-butyraldehyde + H2O + NAD+ ⇌ gamma-glutamyl-gamma aminobutyric acid + 2 H+ + NADH  (cytosol)
   Genes: g.24411.CDS.434 or g.24411.CDS.1782

20. methylthioadenosine nucleosidase, EC 3.2.2.16, 3.2.2.9
   5-Methylthioadenosine + H2O → 5-Methylthio-D-ribose + Adenine  (cytosol)
   Genes: g.24411.CDS.1602 and g.24411.CDS.1602

21. 5-methylthioribose kinase, EC 2.7.1.100
   5-Methylthio-D-ribose + ATP → 5-Methylthio-5-deoxy-D-ribose 1-phosphate + ADP + H+  (cytosol)
   Genes: g.24411.CDS.2886

22. 5-Methylthioribose-1-Phosphate Isomerase, EC 5.3.1.23
   5-Methylthio-5-deoxy-D-ribose 1-phosphate ⇌ 5-Methylthio-5-deoxy-D-ribulose 1-phosphate  (cytosol)
   Genes: g.24411.CDS.2803

23. L-ProlineNADP+ 5-oxidoreductase
   NADP+ + L-proline ⇌ 1-Pyrroline-5-carboxylate + 2 H+ + NADPH  (cytosol)
   Genes: 1124991.3.peg.405

24. L-ProlineNAD+ 5-Oxidoreductase, EC 1.5.1.2, 1.5.99.8
   NAD+ + L-proline → 1-Pyrroline-5-carboxylate + 2 H+ + NADH  (cytosol)
   Genes: g.24411.CDS.424

25. Proline Dehydrogenase, EC 1.5.-.-, 1.5.99.8
   FAD + L-proline → 1-Pyrroline-5-carboxylate + FADH2 + H+  (cytosol)
   Genes: g.24411.CDS.1502

26. Proline dehydrogenase (trans-4-Hydroxy-L-proline)
   trans-4-hydroxy-L-proline + FAD ⇌ L-1-Pyrroline-3-hydroxy-5-carboxylate + FADH2 + H+  (cytosol)
   Genes: g.24411.CDS.1502

27. Glutathionylspermidine amidase, EC 3.5.1.-, 3.5.1.78
   Glutathionylspermidine + H2O → Reduced glutathione + Spermidine  (cytosol)
   Genes: g.24411.CDS.2866

28. Glutathionylspermidine synthetase, EC 6.3.1.8, 6.3.1.9
   ATP + Reduced glutathione + Spermidine → ADP + Glutathionylspermidine + H+ + phosphate  (cytosol)
   Genes: g.24411.CDS.2866

29. Spermidine acetyltransferase, EC 2.3.1.57
   Acetyl-CoA + Spermidine → N(1)-acetylspermidinium(2+) + CoA + H+  (cytosol)
   Genes: g.24411.CDS.230

30. Spermidine acetyltransferase (N8), EC 2.3.1.57, 2.6.1.29
   Acetyl-CoA + Spermidine → CoA + H+ + N(8)-acetylspermidinium(2+)  (cytosol)
   Genes: g.24411.CDS.230

Subsystem: Arginine and proline metabolism